One subsystem of Path2Models BMID000000142347, a genome-scale metabolic model of Aequorivita sublithincola (strain DSM 14238 / LMG 21431 / ACAM 643 / 9-3): 15 reactions and 17 genes.
The model assigns no subsystems; reactions are grouped by the KEGG pathway of their KEGG reaction, so a group may be only a fragment of its pathway. Arrows are two-way because the pipeline did not curate directions.

reaction | equation | compartment | EC | gene rule | PMID
Acetyl-CoA:acetyl-CoA C-acetyltransferase | CoA + acetoacetyl-CoA(4-) <=> 2 acetyl-CoA(4-) | intracellular | 2.3.1.16, 2.3.1.9 | Aeqsu_2837 | -
R02670 | 2 H(+) + 2 hydrogen peroxide + 2 superoxide + Cinnavalininate <=> 2 3-hydroxyanthranilate + 4 dioxygen | intracellular | 1.11.1.21, 1.11.1.6 | Aeqsu_3128 or Aeqsu_1387 | -
3-Hydroxyanthranilate:oxygen 3,4-oxidoreductase (decyclizing) | H(+) + cis,cis-2-amino-3-(3-oxoprop-1-enyl)but-2-enedioate <=> 3-hydroxyanthranilate + dioxygen | intracellular | 1.13.11.6 | Aeqsu_1099 | -
3-Hydroxy-L-kynurenine hydrolase | H2O + 3-hydroxy-L-kynurenine zwitterion <=> H(+) + L-alanine zwitterion + 3-hydroxyanthranilate | intracellular | 3.7.1.3 | Aeqsu_0470 | -
Formylkynurenine hydrolase | H(+) + N-formylanthranilate + L-alanine zwitterion <=> N-formyl-L-kynurenine zwitterion + H2O | intracellular | 3.7.1.3 | Aeqsu_0470 | -
L-tryptophan:oxygen 2,3-oxidoreductase (decyclizing) | dioxygen + L-tryptophan zwitterion <=> N-formyl-L-kynurenine zwitterion | intracellular | 1.13.11.11, 1.13.11.52 | Aeqsu_0663 | -
L-Kynurenine hydrolase | H2O + L-kynurenine zwitterion <=> H(+) + anthranilate + L-alanine zwitterion | intracellular | 3.7.1.3 | Aeqsu_0470 | -
L-Kynurenine,NADPH:oxygen oxidoreductase (3-hydroxylating) | H2O + NADP(+) + 3-hydroxy-L-kynurenine zwitterion <=> H(+) + L-kynurenine zwitterion + dioxygen + NADPH | intracellular | 1.14.13.9 | Aeqsu_0471 | -
2-Amino-3-carboxymuconate semialdehyde carboxy-lyase | 2 H(+) + cis,cis-2-amino-3-(3-oxoprop-1-enyl)but-2-enedioate <=> CO(2) + 2-aminomuconic 6-semialdehyde | intracellular | 4.1.1.45 | Aeqsu_0475 | -
2-Aminomuconate semialdehyde:NAD+ 6-oxidoreductase | H2O + 2-aminomuconic 6-semialdehyde + NAD(+) <=> 2 H(+) + NADH(2-) + 2-Aminomuconate | intracellular | 1.2.1.32 | Aeqsu_0473 | -
2-aminomuconate aminohydrolase | H(+) + H2O + 2-Aminomuconate <=> H(+) + NH4(+) + (3E)-2-oxohex-3-enedioate | intracellular | 3.5.99.5 | Aeqsu_0472 | -
(S)-3-Hydroxybutanoyl-CoA:NAD+ oxidoreductase | H(+) + NADH(2-) + acetoacetyl-CoA(4-) <=> (S)-3-hydroxybutanoyl-CoA(4-) + NAD(+) | intracellular | 1.1.1.157, 1.1.1.211, 1.1.1.35 | Aeqsu_3031 or Aeqsu_1782 or Aeqsu_3212 | -
(S)-3-Hydroxybutanoyl-CoA hydro-lyase | H2O + crotonoyl-CoA(4-) <=> (S)-3-hydroxybutanoyl-CoA(4-) | intracellular | 4.2.1.-, 4.2.1.116, 4.2.1.17, 4.2.1.55 | Aeqsu_1298 | -
2-oxoadipate dehydrogenase complex | CoA + 2-oxoadipate(2-) + NAD(+) <=> NADH(2-) + CO(2) + glutaryl-CoA(5-) | intracellular | 1.2.1.52, 1.2.4.2, 1.8.1.4, 2.3.1.61 | Aeqsu_1435 | -
Glutaryl-CoA:(acceptor) 2,3-oxidoreductase (decarboxylating) | CO(2) + crotonoyl-CoA(4-) + a reduced electron-transfer flavoprotein <=> Electron-transferring flavoprotein + glutaryl-CoA(5-) | intracellular | 1.3.8.6, 1.3.99.7 | Aeqsu_1375 or Aeqsu_1590 | -

Subsystem: Tryptophan metabolism